Sterol Biosynthesis in Leishmania major strain Friedlin
Subsystem of Published model iAC560, a genome-scale metabolic model of Leishmania major strain Friedlin. It holds 2 reactions and 2 genes.
The model file names no subsystems; reactions are grouped by the subsystem or pathway that their identifiers have in BiGG, VMH, KEGG or MetaCyc, so a group may be only a fragment of its pathway.

- R 5 Phosphomevalonate + ATP → R 5 Diphosphomevalonate + ADP in the cytosol. phosphomevalonate kinase (EC 2.7.4.2), encoded by LmjF15.1460 [LmjF15_DOT_1460].
- R 5 Diphosphomevalonate + ATP → ADP + CO2 + Isopentenyl diphosphate + Phosphate in the cytosol. diphosphomevalonate decarboxylase (EC 4.1.1.33), encoded by LmjF18.0020 [LmjF18_DOT_0020].